One subsystem of 1091045.3 (emmamglass/PATHGENN), a genome-scale metabolic model of Cutibacterium acnes subsp. defendens ATCC 11828: 12 reactions and 20 genes.
The model file names no subsystems; reactions are grouped by the subsystem or pathway that their identifiers have in BiGG, VMH, KEGG or MetaCyc, so a group may be only a fragment of its pathway.
Identifiers like pad:TIIST44_01595 are KEGG genes, often of other species, which seem to stand in for this genome's matching genes.

- Succinate + ATP + CoA <-> ADP + Phosphate + Succinyl-CoA in the cytosol. Succinate Thiokinase (EC 6.2.1.5), encoded by pad:TIIST44_01595 or pad:TIIST44_01590.
- Succinyl-CoA + Dihydrolipoamide-E <-> S-Succinyldihydrolipoamide-E + CoA in the cytosol. 2-oxoacid dehydrogenase family protein (EC 2.3.1.61), encoded by pad:TIIST44_10990.
- 3-Carboxy-1-hydroxypropyl-ThPP + Enzyme N6-(lipoyl)lysine <-> TPP + S-Succinyldihydrolipoamide-E in the cytosol. 2-oxoglutarate dehydrogenase E1 component, putative / oxoglutarate decarboxylase, putative / alpha-ketoglutaric dehydrogenase, putative (EC 1.2.4.2), encoded by pac:PPA1261.
- 2-Oxoglutarate + TPP + H+ -> 3-Carboxy-1-hydroxypropyl-ThPP + CO2 in the cytosol. 2-Oxoglutarate Dehydrogenase E1 Component, Putative / Oxoglutarate Decarboxylase, Putative / Alpha-Ketoglutaric Dehydrogenase, Putative (EC 1.2.4.2), encoded by pac:PPA1261.
- Q + Succinate <-> Fumarate + QH2 in the cytosol. Complex_II (EC 1.3.5.1), encoded by pad:TIIST44_00165 or pad:TIIST44_09890 or caba:SBC2_75270 or pad:TIIST44_09880 or xya:ET471_09525 or tdf:H9L22_16675 or pak:HMPREF0675_4492 or pad:TIIST44_00160 or pad:TIIST44_09885.
- L-Malate <-> H2O + Fumarate in the cytosol. Fumarate Hydratase (EC 4.2.1.2), encoded by pad:TIIST44_04280.
- NAD + L-Malate <-> NADH + Oxaloacetate + H+ in the cytosol. Malate Dehydrogenase (Nad) (EC 1.1.1.299, 1.1.1.37), encoded by pad:TIIST44_01520.
- H2O + Acetyl-CoA + Oxaloacetate -> CoA + H+ + Citrate in the cytosol. Citrate Synthase (EC 2.3.3.1, 2.3.3.16, 2.3.3.3), encoded by pac:PPA1423 or pad:TIIST44_04175.
- Citrate <-> H2O + cis-Aconitate in the cytosol. Aconitate Hydratase (EC 4.2.1.3, 4.2.1.4), encoded by hyf:DTO96_101282 or pad:TIIST44_09315.
- cis-Aconitate + H2O <-> Isocitrate in the cytosol. Aconitate Hydratase, Cytoplasmic, Putative / Citrate Hydro-Lyase/Aconitase, Putative (EC 4.2.1.3), encoded by hyf:DTO96_101282 or pad:TIIST44_09315.
- NADP + Isocitrate <-> NADPH + H+ + Oxalosuccinate in the cytosol. Isocitrate:Nadp+ Oxidoreductase (EC 1.1.1.42), encoded by pad:TIIST44_01510.
- Oxalosuccinate + H+ -> CO2 + 2-Oxoglutarate in the cytosol. IDH (ambiguous) (EC 1.1.1.42, 4.1.1.-), encoded by pad:TIIST44_01510.

Subsystem: Citrate cycle (TCA cycle)